One subsystem of AGORA2 Streptococcus pneumoniae GA47388, a genome-scale metabolic model of Streptococcus pneumoniae GA47388, version 2.01: 7 reactions and 2 genes.

1. Ferrochelatase, Cytosol
   Fe2+ + Protoporphyrin → 2 H+ + Protoheme  (cytosol)
   Genes: SPAR96_RS08515

2. glutamate-1-semialdehyde aminotransferase, EC 5.4.3.8
   L-Glutamate 1-semialdehyde ⇌ 5-Amino-4-oxopentanoate  (cytosol)

3. Porphobilinogen Synthase, EC 4.2.1.24
   2 5-Amino-4-oxopentanoate → 2 H2O + H+ + Porphobilinogen  (cytosol)

4. Hydroxymethylbilane Synthase, EC 2.5.1.61, 4.3.1.8
   H2O + 4 Porphobilinogen → Hydroxymethylbilane + 4 Ammonium  (cytosol)

5. Uroporphyrinogen-Iii Synthase, EC 4.2.1.75
   Hydroxymethylbilane → H2O + Uroporphyrinogen III  (cytosol)

6. Uroporphyrinogen Decarboxylase (Uroporphyrinogen Iii), EC 4.1.1.37
   4 H+ + Uroporphyrinogen III → 4 CO2 + Coproporphyrinogen III  (cytosol)

7. Coproporphyrinogen Oxidase (O2 Required), EC 1.3.3.3
   Coproporphyrinogen III + 2 H+ + O2 → 2 CO2 + 2 H2O + Protoporphyrinogen IX  (cytosol)
   Genes: SPAR96_RS06850

Subsystem: Heme synthesis